Purine metabolism in Limosilactobacillus reuteri
Subsystem of Lreu_SD2112 (Lactobacillus_reuteri_MM41A_GEM), a genome-scale metabolic model of Limosilactobacillus reuteri. It holds 4 reactions and 7 genes.
The model file names no subsystems; reactions are grouped by the subsystem or pathway that their identifiers have in BiGG, VMH, KEGG or MetaCyc, so a group may be only a fragment of its pathway.

- ATP + Deoxyadenosine → ADP + DAMP + H+ in the cytosol. Deoxyadenosine kinase (EC 2.7.1.145, 2.7.1.74, 2.7.1.76), encoded by (LLMG_RS06755_missing or HMPREF0538_RS03050) or (HMPREF0538_RS01470 or HMPREF0538_RS03050).
- ATP + Deoxyguanosine → ADP + DGMP + H+ in the cytosol. Deoxyguanosine kinase (EC 2.7.1.113, 2.7.1.145, 2.7.1.74), encoded by (HMPREF0538_RS03050 or LLMG_RS06755_missing) or (HMPREF0538_RS03050 or HMPREF0538_RS01470).
- Guanosine + H2O → Guanine + D-Ribose in the cytosol. gnnuc (EC 3.2.2.1, 3.2.2.8), encoded by HMPREF0538_RS04085 or lp_2825_missing or HMPREF0538_RS06100.
- ATP + IDP ⇌ ADP + ITP in the cytosol. nucleoside diphophate kinase ATPIDP (EC 2.7.4.6), encoded by HMPREF0538_RS06775.

Genes: LLMG_RS06755_missing, HMPREF0538_RS03050, HMPREF0538_RS01470, HMPREF0538_RS04085, lp_2825_missing, HMPREF0538_RS06100, HMPREF0538_RS06775